A KEGG organism pathway
Organism: Helicobacter cinaedi CCUG 18818 = ATCC BAA-847 (Prokaryotes > Bacteria > Campylobacterota > Helicobacter)
Genes are placed on KEGG's reference pathway by orthology. The organism may not use every step.

[Reaction sequence 1]
Step 1: L-Glutamate => N-Acetyl-L-glutamate. Acetyl-CoA + L-Glutamate <=> CoA + N-Acetyl-L-glutamate (R00259, EC 2.3.1.1). Catalysed by amino-acid N-acetyltransferase: HCBAA847_2214; glutamate N-acetyltransferase / amino-acid N-acetyltransferase: HCBAA847_2111.
Step 2: N-Acetyl-L-glutamate => N-Acetyl-L-glutamate 5-phosphate. ATP + N-Acetyl-L-glutamate <=> ADP + N-Acetyl-L-glutamate 5-phosphate (R02649, EC 2.7.2.8). Catalysed by acetylglutamate kinase: argB (HCBAA847_1795).
Step 3: N-Acetyl-L-glutamate 5-phosphate => N-Acetyl-L-glutamate 5-semialdehyde. N-Acetyl-L-glutamate 5-semialdehyde + Orthophosphate + NADP+ <=> N-Acetyl-L-glutamate 5-phosphate + NADPH + H+ (R03443, EC 1.2.1.38). Catalysed by N-acetyl-gamma-glutamyl-phosphate reductase: argC (HCBAA847_2080).
Step 4: N-Acetyl-L-glutamate 5-semialdehyde => N-Acetylornithine. N-Acetylornithine + 2-Oxoglutarate <=> N-Acetyl-L-glutamate 5-semialdehyde + L-Glutamate (R02283, EC 2.6.1.11). Catalysed by acetylornithine/N-succinyldiaminopimelate aminotransferase: argD (HCBAA847_2170).
Step 5: N-Acetylornithine <=> L-Ornithine. N-Acetylornithine + L-Glutamate <=> L-Ornithine + N-Acetyl-L-glutamate (R02282, EC 2.3.1.35). Catalysed by glutamate N-acetyltransferase / amino-acid N-acetyltransferase: HCBAA847_2111.

[Reaction sequence 2]
Step 1: Carbamoyl phosphate + L-Ornithine => L-Citrulline. Carbamoyl phosphate + L-Ornithine <=> Orthophosphate + L-Citrulline (R01398, EC 2.1.3.3). Catalysed by ornithine carbamoyltransferase: argF (HCBAA847_0149).
Step 2: L-Citrulline + L-Aspartate => N-(L-Arginino)succinate. ATP + L-Citrulline + L-Aspartate <=> AMP + Diphosphate + N-(L-Arginino)succinate (R01954, EC 6.3.4.5). Catalysed by argininosuccinate synthase: HCBAA847_2274.
Step 3: N-(L-Arginino)succinate => L-Arginine + Fumarate. N-(L-Arginino)succinate <=> Fumarate + L-Arginine (R01086, EC 4.3.2.1). Catalysed by argininosuccinate lyase: argH (HCBAA847_1104).

[Reaction sequence 3 (genes listed for only part of it)]
Step 1: Ammonia => L-Glutamine. ATP + L-Glutamate + Ammonia <=> ADP + Orthophosphate + L-Glutamine (R00253, EC 6.3.1.2). Catalysed by glutamine synthetase: glnA (HCBAA847_0399).
Step 2: L-Glutamine => Carbamoyl phosphate. 2 ATP + L-Glutamine + HCO3- + H2O <=> 2 ADP + Orthophosphate + L-Glutamate + Carbamoyl phosphate (R00575, EC 6.3.5.5). Catalysed by carbamoyl-phosphate synthase large subunit: HCBAA847_0816, HCBAA847_0892; carbamoyl-phosphate synthase small subunit: carA (HCBAA847_2009).
Step 3: Carbamoyl phosphate => L-Citrulline. Reaction R01398 (argF), as in step 1 of reaction sequence 2.
Step 4: L-Citrulline => N-(L-Arginino)succinate. Reaction R01954 (HCBAA847_2274), as in step 2 of reaction sequence 2.
Step 5: N-(L-Arginino)succinate => L-Arginine. Reaction R01086 (argH), as in step 3 of reaction sequence 2.
Step 6: L-Arginine => CO2 + Ammonia. Reaction R13308. No gene is listed for this step.

[Further reactions]
L-Glutamate <=> Ammonia. L-Glutamate + NADP+ + H2O <=> 2-Oxoglutarate + Ammonia + NADPH + H+ (R00248, EC 1.4.1.4). Catalysed by glutamate dehydrogenase (NADP+): HCBAA847_2256.
L-Glutamine => Ammonia. L-Glutamine + H2O <=> L-Glutamate + Ammonia (R00256, EC 3.5.1.2, 6.3.5.5). Catalysed by carbamoyl-phosphate synthase large subunit: HCBAA847_0816, HCBAA847_0892; carbamoyl-phosphate synthase small subunit: carA; phosphoribosylformylglycinamidine synthase subunit PurQ / glutaminase: HCBAA847_1244.
2-Oxoglutarate => L-Glutamate. L-Aspartate + 2-Oxoglutarate <=> Oxaloacetate + L-Glutamate (R00355, EC 2.6.1.1). Catalysed by aspartate aminotransferase: HCBAA847_1115.

The pathway described above: Arginine biosynthesis - Helicobacter cinaedi CCUG 18818 = ATCC BAA-847
KEGG pathway hcb00220
Class: Metabolism > Amino acid metabolism

[Modules complete in this genome]
Ornithine biosynthesis, glutamate => ornithine (M00028)
Arginine biosynthesis, ornithine => arginine (M00844)
